Organism: Saccharomyces cerevisiae
Category: Metabolite Pathway / Metabolic

Description:
The biosynthesis of cardiolipin (CL) begins in the endoplasmic reticulum. Glycerone phosphate interacts with an NADPH resulting in the release of NADP and glycerol 3-phosphate. Glycerol 3-phosphate reacts with glycerol-3-phosphate O-acyltransferase resulting in the release of 1-acyl-sn-glycerol 3-phosphate (lysophosphatidic acid or LysoPA). The resulting compound reacts with an acyl-CoA via lysophosphatidate acyltransferase, resulting in the release of a phosphatidic acid (PA or 1,2-diacyl-sn-glycerol 3-phosphate). Phosphatidic acid is transported to the mitochondrial outer membrane. Once in, it gets transported into the mitochondrial inner membrane. The phosphatidic acid reacts with cytidine triphosphate through a phosphatidate cytidyltransferase resulting in the release of a CDP-diacylglycerol (CDP-DG). The resulting compound reacts with a glycerol 3-phosphate through a CDP-diacylglycerol-glycerol-3-phosphate 3-phosphatidyltransferase resulting in the release of cytidine monophosphate and phosphatidylglycerophosphate (PGP). PGP reacts with phosphatidylglycerophosphatase GEP4 resulting in the release of phosphatidylglycerol (PG). PG reacts with a CDP-DG through a cardiolipin synthase resulting in the release of CL and cytidine monophosphate. Cardiolipin remodelling begins with the removal of an acyl chain to form 1-monolysocardiolipin (1-MLCL) via the lipase Cld1p. This is followed by the enzyme Taz1p transferring an acyl chain from a phospholipid (e.g. phosphatidylcholine) to reform cardiolipin.

Reactions:
1. Hydrogen Ion + Glycerone phosphate + NADPH => NADP + Glycerol 3-phosphate
2. (2E)-Hexadecenoyl-CoA + Glycerol 3-phosphate => Coenzyme A + 1-palmitoylglycerol 3-phosphate; catalyst: Glycerol-3-phosphate O-acyltransferase (GPT2, SCT1)
3. Palmityl-CoA + 1-palmitoylglycerol 3-phosphate => Coenzyme A + PA(10:0/18:0); catalyst: oleoyl-CoA: lysophosphatidate acyltransferase (LOA1, ALE1, TGL4, SLC1, TGL5)
4. Transport: PA(10:0/18:0) [Mitochondrial Outer Membrane] => PA(10:0/18:0) [Inner Membrane]; transporter: Ups1/Mdm35p heterodimer (UPS1, MDM35)
5. Transport: PA(10:0/18:0) [Endoplasmic Reticulum] => PA(10:0/18:0) [Mitochondrial Outer Membrane]; transporter: ERMES COMPLEX (MMM1, MDM12, MDM10, MDM34)
6. Cytidine triphosphate + Hydrogen Ion + PA(10:0/18:0) => CDP-DG(10:0/18:0) + Pyrophosphate; catalyst: Phosphatidate cytidylyltransferase (CDS1, TAM41); EC 2.7.7.41
7. CDP-DG(10:0/18:0) + Glycerol 3-phosphate => Cytidine monophosphate + PGP(16:0/16:0) + Hydrogen Ion; catalyst: CDP-diacylglycerol--glycerol-3-phosphate 3-phosphatidyltransferase (PGS1); EC 2.7.8.5
8. Water + PGP(16:0/16:0) => PG(16:0/16:0) + Phosphate; catalyst: Phosphatidylglycerophosphatase GEP4, mitochondrial (GEP4); EC 3.1.3.27
9. PG(16:0/16:0) + CDP-DG(18:0/24:1(9Z)) => Cytidine monophosphate + Hydrogen Ion + CL(10:0/18:0/18:0/24:1(9Z)); catalyst: Cardiolipin synthase (CMP-forming) (CRD1); EC 2.7.8.41
10. CL(10:0/18:0/18:0/24:1(9Z)) => CL(10:0/18:0/18:0/24:1(9Z)) (the change is not specified)
11. CL(10:0/18:0/18:0/24:1(9Z)) => 1-MLCL(0:0/10:0/18:0/18:0); catalyst: lipase Cldp1 (CENPK1137D_3078)
12. 1-MLCL(0:0/10:0/18:0/18:0) => 2-MLCL(10:0/18:0/18:0/0:0)
13. 2-MLCL(10:0/18:0/18:0/0:0) => 2-MLCL(10:0/18:0/18:0/0:0) (the change is not specified)
14. 2-MLCL(10:0/18:0/18:0/0:0) => CL(10:0/18:0/18:0/24:1(9Z)); catalyst: transacylase Taz1p (CENPK1137D_1833)

Proteins:
Glycerol-3-phosphate O-acyltransferase 2 (GPT2, P36148); Glycerol-3-phosphate O-acyltransferase 1 (SCT1, P32784); acyl-CoA:lyso-phospholipid acyltransferase (ALE1, Q08548); Probable 1-acyl-sn-glycerol-3-phosphate acyltransferase (SLC1, P33333); Lipase 4 (TGL4, P36165); Lysophosphatidic acid:oleoyl-CoA acyltransferase 1 (LOA1, Q06508); Lipase 5 (TGL5, Q12043); CDP-diacylglycerol--glycerol-3-phosphate 3-phosphatidyltransferase (PGS1, P25578); Phosphatidate cytidylyltransferase, mitochondrial (TAM41, P53230); Phosphatidylglycerophosphatase GEP4, mitochondrial (GEP4, P38812); Protein UPS1, mitochondrial (UPS1, Q05776); Mitochondrial distribution and morphology protein 34 (MDM34, P53083); Phosphatidate cytidylyltransferase (CDS1, P38221); Mitochondrial distribution and morphology protein 35 (MDM35, O60200); Maintenance of mitochondrial morphology protein 1 (MMM1, P41800); Mitochondrial distribution and morphology protein 10 (MDM10, P18409); Mitochondrial distribution and morphology protein 12 (MDM12, Q92328); Cardiolipin synthase (CMP-forming) (CRD1, Q07560); lipase Cldp1 (CENPK1137D_3078, N1P9W4); transacylase Taz1p (CENPK1137D_1833, N1NWI7)

Metabolites:
(2E)-Hexadecenoyl-CoA; 1-MLCL(0:0/10:0/18:0/18:0); 1-palmitoylglycerol 3-phosphate; 2-MLCL(10:0/18:0/18:0/0:0); CDP-DG(10:0/18:0); CDP-DG(18:0/24:1(9Z)); CL(10:0/18:0/18:0/24:1(9Z)); Coenzyme A; Cytidine monophosphate; Cytidine triphosphate; Glycerol 3-phosphate; Glycerone phosphate; Hydrogen Ion; NADP; NADPH; PA(10:0/18:0); PG(16:0/16:0); PGP(16:0/16:0); Palmityl-CoA; Phosphate; Pyrophosphate; Water

References:
PMID 8196651, PMID 7961476, PMID 15210723, PMID 7476212, PMID 8789261, PMID 9169874, PMID 11544256, PMID 8196765, PMID 24374639, PMID 7608137, PMID 1332308, PMID 8972579, PMID 8203164

Pathway: Cardiolipin Biosynthesis CL(10:0/18:0/18:0/24:1(9Z)) (SMP0004828, PW005626)